KBase model GCF_000164695.2: Reactions with no subsystem (part 2 of 2)
Organism: Rothia dentocariosa ATCC 17931
194 reactions and 167 genes.

91. 10-methyl-3-oxo-dodecanoyl-ACP:NADP+ oxidoreductase (rxn05372_c0), EC 1.1.1.0
   NADPH + H+ + 10-methyl-3-oxo-dodecanoyl-ACP ⇌ NADP + 10-methyl-3-hydroxy-dodecanoyl-ACP  (cytosol)
   Genes: HMPREF0733_RS07145 and HMPREF0733_RS09885 and HMPREF0733_RS01070 and HMPREF0733_RS09115 and HMPREF0733_RS00830 and HMPREF0733_RS02890

92. 10-methyl-3-hydroxy-dodecanoyl-ACP hydro-lyase (rxn05373_c0), EC 4.2.1.0
   10-methyl-3-hydroxy-dodecanoyl-ACP → H2O + 10-methyl-trans-dodec-2-enoyl-ACP  (cytosol)

93. 10-methyl-trans-dodec-2-enoyl-ACP:NADP+ oxidoreductase (A-specific) (rxn05374_c0), EC 1.3.1.0
   NADPH + H+ + 10-methyl-trans-dodec-2-enoyl-ACP → NADP + 10-methyl-dodecanoyl-ACP  (cytosol)
   Genes: HMPREF0733_RS09120

94. 10-methyl-dodecanoyl-ACP:malonyl-[acyl-carrier-protein] C-acyltransferase (decarboxylating) (rxn05375_c0), EC 2.3.1.0
   Malonyl-acyl-carrierprotein- + 10-methyl-dodecanoyl-ACP → CO2 + ACP + 12-methyl-3-oxo-tetra-decanoyl-ACP  (cytosol)
   Genes: fabF and HMPREF0733_RS02870 and HMPREF0733_RS02880 and HMPREF0733_RS08650

95. 12-methyl-3-oxo-tetra-decanoyl-ACP:NADP+ oxidoreductase (rxn05376_c0), EC 1.1.1.0
   NADPH + H+ + 12-methyl-3-oxo-tetra-decanoyl-ACP ⇌ NADP + 12-methyl-3-hydroxy-tetra-decanoyl-ACP  (cytosol)
   Genes: HMPREF0733_RS07145 and HMPREF0733_RS01070 and HMPREF0733_RS09885 and HMPREF0733_RS09115 and HMPREF0733_RS00830 and HMPREF0733_RS02890

96. 12-methyl-3-hydroxy-tetra-decanoyl-ACP hydro-lyase (rxn05377_c0), EC 4.2.1.0
   12-methyl-3-hydroxy-tetra-decanoyl-ACP → H2O + 12-methyl-trans-tetra-dec-2-enoyl-ACP  (cytosol)

97. 12-methyl-trans-tetra-dec-2-enoyl-ACP:NADP+ oxidoreductase (A-specific) (rxn05378_c0), EC 1.3.1.0
   NADPH + H+ + 12-methyl-trans-tetra-dec-2-enoyl-ACP → NADP + 12-methyl-tetra-decanoyl-ACP  (cytosol)
   Genes: HMPREF0733_RS09120

98. 12-methyl-tetra-decanoyl-ACP:malonyl-[acyl-carrier-protein] C-acyltransferase (decarboxylating) (rxn05379_c0), EC 2.3.1.0
   Malonyl-acyl-carrierprotein- + 12-methyl-tetra-decanoyl-ACP → CO2 + ACP + 14-methyl-3-oxo-hexa-decanoyl-ACP  (cytosol)
   Genes: HMPREF0733_RS02870 and fabF and HMPREF0733_RS02880 and HMPREF0733_RS08650

99. 14-methyl-3-oxo-hexa-decanoyl-ACP:NADP+ oxidoreductase (rxn05380_c0), EC 1.1.1.0
   NADPH + H+ + 14-methyl-3-oxo-hexa-decanoyl-ACP ⇌ NADP + 14-methyl-3-hydroxy-hexa-decanoyl-ACP  (cytosol)
   Genes: HMPREF0733_RS07145 and HMPREF0733_RS01070 and HMPREF0733_RS09885 and HMPREF0733_RS09115 and HMPREF0733_RS00830 and HMPREF0733_RS02890

100. 14-methyl-3-hydroxy-hexa-decanoyl-ACP hydro-lyase (rxn05381_c0), EC 4.2.1.0
   14-methyl-3-hydroxy-hexa-decanoyl-ACP → H2O + 14-methyl-trans-hexa-dec-2-enoyl-ACP  (cytosol)

101. 14-methyl-trans-hexa-dec-2-enoyl-ACP:NADP+ oxidoreductase (A-specific) (rxn05382_c0), EC 1.3.1.0
   NADPH + H+ + 14-methyl-trans-hexa-dec-2-enoyl-ACP → NADP + 14-methyl-hexa-decanoyl-ACP  (cytosol)
   Genes: HMPREF0733_RS09120

102. anteisoheptadecanoyl-lipoteichoic acid synthesis (n=24), linked, N-acetylglucosamine substituted (rxn10311_c0), EC 2.7.8.-
   24 UDP-N-acetylglucosamine + Anteisoheptadecanoyllipoteichoic acid (n=24), linked, unsubstituted ⇌ 24 UDP + Anteisoheptadecanoyllipoteichoic acid (n=24), linked, N-acetyl-D-glucosamine  (cytosol)
   Genes: HMPREF0733_RS08180

103. (S,S)-Butane-2,3-diol:NAD+ oxidoreductase (rxn02632_c0)
   NAD + (S,S)-2,3-Butanediol ⇌ NADH + H+ + (S)-Acetoin  (cytosol)
   Genes: HMPREF0733_RS09160

104. DNA replication (rxn13783_c0)
   → DNA replication  (cytosol)
   Genes: HMPREF0733_RS05930 and HMPREF0733_RS07740 and HMPREF0733_RS02565 and gyrA and HMPREF0733_RS08380 and gyrB and HMPREF0733_RS05735 and dnaN and HMPREF0733_RS00815 and HMPREF0733_RS04380 and dnaA and dnaG and topA and HMPREF0733_RS09485 and HMPREF0733_RS08820 and dnaE and HMPREF0733_RS08815 and HMPREF0733_RS08330 and ligA and smc and scpB and holA

105. rxn12008 (rxn12008_c0), EC 2.5.1.-
   Isopentenyldiphosphate + all-trans-Heptaprenyl diphosphate → PPi + H+ + Farnesylfarnesylgeraniol  (cytosol)
   Genes: HMPREF0733_RS01935

106. (E)-octaprenyl-diphosphate:isopentenyl-diphosphate octaprenyltranstransferase (rxn05028_c0), EC 2.5.1.-, 2.5.1.84, 2.5.1.85
   Isopentenyldiphosphate + Farnesylfarnesylgeraniol → PPi + H+ + Solanesyl diphosphate  (cytosol)
   Genes: HMPREF0733_RS01935

107. aminopeptidase (rxn12637_c0), EC 3.4.13.18
   H2O + gly-asp-L ⇌ Glycine + L-Aspartate  (cytosol)
   Genes: (map and map) or HMPREF0733_RS00020 or (pepN and pepN)

108. Gly-Phe aminopeptidase (rxn12846_c0), EC 3.4.11.2
   H2O + Gly-Phe ⇌ Glycine + L-Phenylalanine  (cytosol)
   Genes: (map and map) or HMPREF0733_RS00020 or (pepN and pepN)

109. aminopeptidase (rxn12641_c0), EC 3.4.13.18
   H2O + L-alanylglycine ⇌ Glycine + L-Alanine  (cytosol)
   Genes: (map and map) or HMPREF0733_RS00020 or (pepN and pepN)

110. Gly-Try aminopeptidase (rxn12847_c0), EC 3.4.11.2
   H2O + Gly-Tyr ⇌ Glycine + L-Tyrosine  (cytosol)
   Genes: (map and map) or HMPREF0733_RS00020 or (pepN and pepN)

111. aminopeptidase (rxn12646_c0), EC 3.4.13.18
   H2O + Gly-Gln ⇌ Glycine + L-Glutamine  (cytosol)
   Genes: (map and map) or HMPREF0733_RS00020 or (pepN and pepN)

112. Gly-Cys aminopeptidase (rxn12844_c0), EC 3.4.11.2
   H2O + Gly-Cys ⇌ Glycine + L-Cysteine  (cytosol)
   Genes: (map and map) or HMPREF0733_RS00020 or (pepN and pepN)

113. methionyl aminopeptidase (rxn12634_c0)
   H2O + gly-glu-L ⇌ L-Glutamate + Glycine  (cytosol)
   Genes: (map and map) or HMPREF0733_RS00020 or (pepN and pepN)

114. 10-Formyltetrahydrofolate:L-glutamate ligase (ADP-forming) (rxn01210_c0), EC 6.3.2.12, 6.3.2.17
   ATP + L-Glutamate + 10-Formyltetrahydrofolate → ADP + Phosphate + H+ + 10-Formyl-THF-L-glutamate  (cytosol)
   Genes: HMPREF0733_RS09955

115. methionyl aminopeptidase (rxn12640_c0)
   H2O + ala-L-glu-L ⇌ L-Glutamate + L-Alanine  (cytosol)
   Genes: (map and map) or HMPREF0733_RS00020 or (pepN and pepN)

116. 4-Hydroxy-L-glutamate:2-oxoglutarate aminotransferase (rxn02339_c0), EC 2.6.1.23
   2-Oxoglutarate + 4-Hydroxy-L-glutamate ⇌ L-Glutamate + 4-Hydroxy-2-oxoglutarate  (cytosol)
   Genes: HMPREF0733_RS01655 and HMPREF0733_RS00960

117. methionyl aminopeptidase (rxn12644_c0)
   H2O + ala-L-Thr-L ⇌ L-Alanine + L-Threonine  (cytosol)
   Genes: (map and map) or HMPREF0733_RS00020 or (pepN and pepN)

118. aminopeptidase (rxn12639_c0), EC 3.4.13.18
   H2O + Ala-Gln ⇌ L-Alanine + L-Glutamine  (cytosol)
   Genes: (map and map) or HMPREF0733_RS00020 or (pepN and pepN)

119. aminopeptidase (rxn12633_c0), EC 3.4.13.18
   H2O + ala-L-asp-L ⇌ L-Alanine + L-Aspartate  (cytosol)
   Genes: (map and map) or HMPREF0733_RS00020 or (pepN and pepN)

120. aminopeptidase (rxn12642_c0), EC 3.4.13.18
   H2O + Ala-His ⇌ L-Alanine + L-Histidine  (cytosol)
   Genes: (map and map) or HMPREF0733_RS00020 or (pepN and pepN)

121. methionyl aminopeptidase (rxn12636_c0)
   H2O + H+ + met-L-ala-L ⇌ L-Alanine + L-Methionine  (cytosol)
   Genes: (map and map) or HMPREF0733_RS00020 or (pepN and pepN)

122. aminopeptidase (rxn12635_c0), EC 3.4.13.18
   H2O + Gly-Met ⇌ Glycine + L-Methionine  (cytosol)
   Genes: (map and map) or HMPREF0733_RS00020 or (pepN and pepN)

123. Gly-Leu aminopeptidase (rxn12845_c0), EC 3.4.11.2
   H2O + Gly-Leu ⇌ Glycine + L-Leucine  (cytosol)
   Genes: (map and map) or HMPREF0733_RS00020 or (pepN and pepN)

124. methionyl aminopeptidase (rxn12645_c0)
   H2O + gly-asn-L ⇌ Glycine + L-Asparagine  (cytosol)
   Genes: (map and map) or HMPREF0733_RS00020 or (pepN and pepN)

125. Methyltransferase (rxn11944_c0), EC 2.1.1.-
   S-Adenosyl-homocysteine + H+ + 5-Methyltetrahydropteroyltri-L-glutamate ⇌ S-Adenosyl-L-methionine + Tetrahydropteroyltri-L-glutamate  (cytosol)
   Genes: metE

126. 14-methyl-trans-pentadec-2-enoyl-ACP:NADP+ oxidoreductase (A-specific) (rxn05432_c0), EC 1.3.1.0
   NADPH + H+ + 14-methyl-trans-pentadec-2-enoyl-ACP → NADP + 14-methyl-pentadecanoyl-ACP  (cytosol)
   Genes: HMPREF0733_RS09120

127. 10-methyl-trans-undec-2-enoyl-ACP:NADP+ oxidoreductase (A-specific) (rxn05424_c0), EC 1.3.1.0
   NADPH + H+ + 10-methyl-trans-undec-2-enoyl-ACP → NADP + 10-methyl-undecanoyl-ACP  (cytosol)
   Genes: HMPREF0733_RS09120

128. 10-methyl-undecanoyl-ACP:malonyl-[acyl-carrier-protein] C-acyltransferase (decarboxylating) (rxn05425_c0), EC 2.3.1.0
   Malonyl-acyl-carrierprotein- + 10-methyl-undecanoyl-ACP → CO2 + ACP + 12-methyl-3-oxo-tridecanoyl-ACP  (cytosol)
   Genes: fabF and HMPREF0733_RS02870 and HMPREF0733_RS02880 and HMPREF0733_RS08650

129. 12-methyl-3-oxo-tridecanoyl-ACP:NADP+ oxidoreductase (rxn05426_c0), EC 1.1.1.0
   NADPH + H+ + 12-methyl-3-oxo-tridecanoyl-ACP ⇌ NADP + 12-methyl-3-hydroxy-tridecanoyl-ACP  (cytosol)
   Genes: HMPREF0733_RS07145 and HMPREF0733_RS09885 and HMPREF0733_RS01070 and HMPREF0733_RS09115 and HMPREF0733_RS00830 and HMPREF0733_RS02890

130. 2-Acetolactate carboxy-lyase (rxn02113_c0), EC 4.1.1.5
   H+ + ALCTT → CO2 + ACTN  (cytosol)
   Genes: budA

131. NAD kinase (dTTP) (rxn10060_c0), EC 2.7.1.23
   NAD + TTP ⇌ NADP + H+ + dTDP  (cytosol)
   Genes: HMPREF0733_RS07705

132. palmitoyl-lipoteichoic acid synthesis (n=24), linked, N-acetylglucosamine substituted (rxn10307_c0), EC 2.7.8.-
   24 UDP-N-acetylglucosamine + Palmitoyllipoteichoic acid (n=24), linked, unsubstituted ⇌ 24 UDP + Palmitoyllipoteichoic acid (n=24), linked, N-acetyl-D-glucosamine  (cytosol)
   Genes: HMPREF0733_RS08180

133. methionyl aminopeptidase (rxn12638_c0)
   H2O + gly-pro-L → Glycine + L-Proline  (cytosol)
   Genes: (map and map) or HMPREF0733_RS00020 or (pepN and pepN)

134. (S)-2-methylbutanoyl-CoA:oxygen 2,3-oxidoreductase (rxn02268_c0), EC 1.3.99.2
   O2 + 2 2-Methylbutyryl-CoA → 2 H2O + 2 Tiglyl-CoA  (cytosol)
   Genes: HMPREF0733_RS04050 or (HMPREF0733_RS08565 and HMPREF0733_RS03835)

135. FACOAL150(anteiso) (rxn05248_c0), EC 6.2.1.3
   ATP + CoA + fa4 → PPi + AMP + fa4coa  (cytosol)
   Genes: HMPREF0733_RS07870 and HMPREF0733_RS04060 and HMPREF0733_RS02925 and HMPREF0733_RS07650

136. 8-methyl-trans-non-2-enoyl-ACP:NADP+ oxidoreductase (A-specific) (rxn05420_c0), EC 1.3.1.0
   NADPH + H+ + 8-methyl-trans-non-2-enoyl-ACP → NADP + 8-methyl-nonanoyl-ACP  (cytosol)
   Genes: HMPREF0733_RS09120

137. 8-methyl-nonanoyl-ACP:malonyl-[acyl-carrier-protein] C-acyltransferase (decarboxylating) (rxn05421_c0), EC 2.3.1.0
   Malonyl-acyl-carrierprotein- + 8-methyl-nonanoyl-ACP → CO2 + ACP + 10-methyl-3-oxo-undecanoyl-ACP  (cytosol)
   Genes: fabF and HMPREF0733_RS02870 and HMPREF0733_RS02880 and HMPREF0733_RS08650

138. 10-methyl-3-oxo-undecanoyl-ACP:NADP+ oxidoreductase (rxn05422_c0), EC 1.1.1.0
   NADPH + H+ + 10-methyl-3-oxo-undecanoyl-ACP ⇌ NADP + 10-methyl-3-hydroxy-undecanoyl-ACP  (cytosol)
   Genes: HMPREF0733_RS09885 and HMPREF0733_RS01070 and HMPREF0733_RS07145 and HMPREF0733_RS09115 and HMPREF0733_RS00830 and HMPREF0733_RS02890

139. 6-methyl-trans-hept-2-enoyl-ACP:NADP+ oxidoreductase (A-specific) (rxn05416_c0), EC 1.3.1.0
   NADPH + H+ + 6-methyl-trans-hept-2-enoyl-ACP → NADP + 6-methyl-heptanoyl-ACP  (cytosol)
   Genes: HMPREF0733_RS09120

140. 6-methyl-heptanoyl-ACP:malonyl-[acyl-carrier-protein] C-acyltransferase (decarboxylating) (rxn05417_c0), EC 2.3.1.0
   Malonyl-acyl-carrierprotein- + 6-methyl-heptanoyl-ACP → CO2 + ACP + 8-methyl-3-oxo-nonanoyl-ACP  (cytosol)
   Genes: fabF and HMPREF0733_RS02870 and HMPREF0733_RS02880 and HMPREF0733_RS08650

141. 8-methyl-3-oxo-nonanoyl-ACP:NADP+ oxidoreductase (rxn05418_c0), EC 1.1.1.0
   NADPH + H+ + 8-methyl-3-oxo-nonanoyl-ACP ⇌ NADP + 8-methyl-3-hydroxy-nonanoyl-ACP  (cytosol)
   Genes: HMPREF0733_RS09885 and HMPREF0733_RS01070 and HMPREF0733_RS07145 and HMPREF0733_RS09115 and HMPREF0733_RS00830 and HMPREF0733_RS02890

142. anteisopentadecanoyl-lipoteichoic acid synthesis (n=24), linked, N-acetylglucosamine substituted (rxn10314_c0), EC 2.7.8.-
   24 UDP-N-acetylglucosamine + Anteisopentadecanoyllipoteichoic acid (n=24), linked, unsubstituted ⇌ 24 UDP + Anteisopentadecanoyllipoteichoic acid (n=24), linked, N-acetyl-D-glucosamine  (cytosol)
   Genes: HMPREF0733_RS08180

143. Acetyl-CoA:carbon-dioxide ligase (ADP-forming) (rxn06673_c0), EC 6.4.1.2
   Acetyl-CoA + Carboxybiotin-carboxyl-carrier protein → Malonyl-CoA + Holo-[carboxylase]  (cytosol)
   Genes: HMPREF0733_RS07075

144. guanylate kinase (GMP:dATP) (rxn09562_c0)
   H+ + dATP + GMP ⇌ GDP + dADP  (cytosol)
   Genes: gmk

145. Isomaltose 6-alpha-D-glucanohydrolase (rxn01259_c0), EC 3.2.1.10
   H2O + Brachiose → 2 D-Glucose  (cytosol)
   Genes: HMPREF0733_RS01040 and HMPREF0733_RS01035

146. RNA transcription (rxn13784_c0)
   → RNA transcription  (cytosol)
   Genes: HMPREF0733_RS00360 and nusA and HMPREF0733_RS01290 and HMPREF0733_RS00005 and rpoB and trmD and rnpA and rnc and HMPREF0733_RS04360 and HMPREF0733_RS01465

147. Ferrocytochrome-c:oxygen oxidoreductase (rxn00058_c0), EC 1.7.2.1, 1.9.3.1
   O2 + 4 H+ + 4 Cytochrome c2+ ⇌ 2 H2O + 4 Cytochrome c3+  (cytosol)
   Genes: ctaC or ctaD or ctaE

148. aldehyde dehydrogenase (aminoacetaldehyde, NAD) (rxn05735_c0)
   H2O + NAD + Aminoacetaldehyde → NADH + Glycine + 2 H+  (cytosol)
   Genes: HMPREF0733_RS06840

149. aminopeptidase (rxn12643_c0), EC 3.4.13.18
   H2O + Ala-Leu → L-Alanine + L-Leucine  (cytosol)
   Genes: (map and map) or HMPREF0733_RS00020 or (pepN and pepN)

150. FACOAL170(anteiso) (rxn05251_c0), EC 6.2.1.3
   ATP + CoA + fa12 → PPi + AMP + fa12coa  (cytosol)
   Genes: HMPREF0733_RS07870 and HMPREF0733_RS04060 and HMPREF0733_RS02925 and HMPREF0733_RS07650

151. Protein biosynthesis (rxn13782_c0)
   → Protein biosynthesis  (cytosol)
   Genes: rpsI and rplP and rplJ and hisS and pheS and rpmI and rpsL and rplW and HMPREF0733_RS09135 and rplV and leuS and rpmF and rplR and rplN and rplQ and rplX and rpmC and rplI and rpsQ and pheT and rpsM and rpsT and tilS and gltX and rpsR and serS and rpmB and rpmJ and rpsO and rpmD and gatC and rpsK and rplO and rpmH and rpsN and rpsB and gatA and rpsG and rpsP and rplU and rpsS and aspS and rplT and rpsJ and rpsD and rplM and rpsH and fmt and rpmA and lysS and rplA and rplE and cysS and rpsF and trpS and rplB and rplD and rplL and thrS and alaS and gatB and rplF and rplS and rpsE and argS and tyrS and ileS and metG and valS and rplC and rpsC and rpmG

152. Octodecanoyl-ACP:NADP+ oxidoreductase (A-specific) (rxn05463_c0), EC 1.3.1.0
   NADPH + H+ + trans-Octodec-2-enoyl-ACP → NADP + Octodecanoyl-ACP  (cytosol)
   Genes: HMPREF0733_RS09120

153. 4-methyl-trans-pent-2-enoyl-ACP:NADP+ oxidoreductase (A-specific) (rxn05412_c0), EC 1.3.1.0
   NADPH + H+ + 4-methyl-trans-pent-2-enoyl-ACP → NADP + 4-methyl-pentanoyl-ACP  (cytosol)
   Genes: HMPREF0733_RS09120

154. 4-methyl-pentanoyl-ACP:malonyl-[acyl-carrier-protein] C-acyltransferase (decarboxylating) (rxn05413_c0), EC 2.3.1.0
   Malonyl-acyl-carrierprotein- + 4-methyl-pentanoyl-ACP → CO2 + ACP + 6-methyl-3-oxo-heptanoyl-ACP  (cytosol)
   Genes: HMPREF0733_RS02870 and HMPREF0733_RS02880 and fabF and HMPREF0733_RS08650

155. 6-methyl-3-oxo-heptanoyl-ACP:NADP+ oxidoreductase (rxn05414_c0), EC 1.1.1.0
   NADPH + H+ + 6-methyl-3-oxo-heptanoyl-ACP ⇌ NADP + 6-methyl-3-hydroxy-heptanoyl-ACP  (cytosol)
   Genes: HMPREF0733_RS09885 and HMPREF0733_RS01070 and HMPREF0733_RS07145 and HMPREF0733_RS09115 and HMPREF0733_RS00830 and HMPREF0733_RS02890

156. 12-methyl-trans-tridec-2-enoyl-ACP:NADP+ oxidoreductase (A-specific) (rxn05428_c0), EC 1.3.1.0
   NADPH + H+ + 12-methyl-trans-tridec-2-enoyl-ACP → NADP + 12-methyl-tridecanoyl-ACP  (cytosol)
   Genes: HMPREF0733_RS09120

157. 12-methyl-tridecanoyl-ACP:malonyl-[acyl-carrier-protein] C-acyltransferase (decarboxylating) (rxn05429_c0), EC 2.3.1.0
   Malonyl-acyl-carrierprotein- + 12-methyl-tridecanoyl-ACP → CO2 + ACP + 14-methyl-3-oxo-pentadecanoyl-ACP  (cytosol)
   Genes: fabF and HMPREF0733_RS02870 and HMPREF0733_RS02880 and HMPREF0733_RS08650

158. 14-methyl-3-oxo-pentadecanoyl-ACP:NADP+ oxidoreductase (rxn05430_c0), EC 1.1.1.0
   NADPH + H+ + 14-methyl-3-oxo-pentadecanoyl-ACP ⇌ NADP + 14-methyl-3-hydroxy-pentadecanoyl-ACP  (cytosol)
   Genes: HMPREF0733_RS07145 and HMPREF0733_RS01070 and HMPREF0733_RS09885 and HMPREF0733_RS09115 and HMPREF0733_RS00830 and HMPREF0733_RS02890

159. acyl-CoA dehydrogenase (decanoyl-CoA) (rxn10012_c0)
   NADH + H+ + (2E)-Decenoyl-CoA → NAD + Decanoyl-CoA  (cytosol)
   Genes: HMPREF0733_RS04050

160. Maltodextrin glucosidase (dextrin) (rxn09989_c0)
   5 H2O + Dextrin → 6 D-Glucose  (cytosol)
   Genes: HMPREF0733_RS01040 and HMPREF0733_RS01035

161. ATP:D-fructose 6-phosphotransferase (rxn00547_c0), EC 2.7.1.1, 2.7.1.4
   ATP + D-Fructose ⇌ ADP + H+ + D-fructose-6-phosphate  (cytosol)
   Genes: HMPREF0733_RS03875

162. D-mannose-6-phosphate aldose-ketose-isomerase (rxn00559_c0), EC 5.3.1.8
   D-mannose-6-phosphate ⇌ D-fructose-6-phosphate  (cytosol)
   Genes: manA

163. D-glucose-6-phosphate aldose-ketose-isomerase (rxn00558_c0), EC 5.3.1.9
   D-glucose-6-phosphate ⇌ D-fructose-6-phosphate  (cytosol)
   Genes: pgi

164. 2-Acetolactate methylmutase (rxn02187_c0), EC 5.4.99.3
   ALCTT ⇌ 2-Oxo-3-hydroxyisovalerate  (cytosol)
   Genes: ilvC

165. 3-Oxooctodecanoyl-ACP:malonyl-[acyl-carrier-protein] C-acyltransferase (decarboxylating) (rxn05460_c0), EC 2.3.1.0
   hexadecanoyl-acp + Malonyl-acyl-carrierprotein- → CO2 + ACP + 3-Oxooctodecanoyl-ACP  (cytosol)
   Genes: HMPREF0733_RS02870 and HMPREF0733_RS02880 and fabF and HMPREF0733_RS08650

166. 3-Hydroxyoctodecanoyl-ACP:NADP+ oxidoreductase (rxn05461_c0), EC 1.1.1.0
   NADPH + H+ + 3-Oxooctodecanoyl-ACP ⇌ NADP + 3-Hydroxyoctodecanoyl-ACP  (cytosol)
   Genes: HMPREF0733_RS07145 and HMPREF0733_RS01070 and HMPREF0733_RS09885 and HMPREF0733_RS09115 and HMPREF0733_RS00830 and HMPREF0733_RS02890

167. isopentadecanoyl-lipoteichoic acid synthesis (n=24), linked, N-acetylglucosamine substituted (rxn10313_c0), EC 2.7.8.-
   24 UDP-N-acetylglucosamine + Isopentadecanoyllipoteichoic acid (n=24), linked, unsubstituted ⇌ 24 UDP + Isopentadecanoyllipoteichoic acid (n=24), linked, N-acetyl-D-glucosamine  (cytosol)
   Genes: HMPREF0733_RS08180

168. rxn04132 (rxn04132_c0)
   H2O + 5-Hydroxyisourate → CO2 + H+ + (R)-Allantoin  (cytosol)

169. isoheptadecanoyl-lipoteichoic acid synthesis (n=24), linked, N-acetylglucosamine substituted (rxn10310_c0), EC 2.7.8.-
   24 UDP-N-acetylglucosamine + Isoheptadecanoyllipoteichoic acid (n=24), linked, unsubstituted ⇌ 24 UDP + Isoheptadecanoyllipoteichoic acid (n=24), linked, N-acetyl-D-glucosamine  (cytosol)
   Genes: HMPREF0733_RS08180

170. FACOAL140(ISO) (rxn05247_c0), EC 6.2.1.3
   ATP + CoA + fa1 → PPi + AMP + fa1coa  (cytosol)
   Genes: HMPREF0733_RS07870 and HMPREF0733_RS04060 and HMPREF0733_RS02925 and HMPREF0733_RS07650

171. Nitrous-oxide:(acceptor) oxidoreductase (NO-forming) (rxn11932_c0), EC 1.7.99.7
   Quinol + 2 NO ⇌ H2O + Chinone + Nitrous oxide  (cytosol)
   Genes: HMPREF0733_RS08905

172. FACOAL170(ISO) (rxn05252_c0), EC 6.2.1.3
   ATP + CoA + fa11 → PPi + AMP + fa11coa  (cytosol)
   Genes: HMPREF0733_RS07870 and HMPREF0733_RS04060 and HMPREF0733_RS02925 and HMPREF0733_RS07650

173. stearoyl-lipoteichoic acid synthesis (n=24), linked, N-acetylglucosamine substituted (rxn10309_c0), EC 2.7.8.-
   24 UDP-N-acetylglucosamine + Stearoyllipoteichoic acid (n=24), linked, unsubstituted ⇌ 24 UDP + Stearoyllipoteichoic acid (n=24), linked, N-acetyl-D-glucosamine  (cytosol)
   Genes: HMPREF0733_RS08180

174. FACOAL150(ISO) (rxn05249_c0), EC 6.2.1.3
   ATP + CoA + fa3 → PPi + AMP + fa3coa  (cytosol)
   Genes: HMPREF0733_RS07870 and HMPREF0733_RS04060 and HMPREF0733_RS02925 and HMPREF0733_RS07650

175. Dihydrolipoamide:NAD+ oxidoreductase (rxn01241_c0), EC 1.8.1.4
   NAD + Dihydrolipoamide ⇌ NADH + H+ + Lipoamide  (cytosol)
   Genes: lpdA or HMPREF0733_RS07020 or HMPREF0733_RS02670

176. isohexadecanoyl-lipoteichoic acid synthesis (n=24), linked, N-acetylglucosamine substituted (rxn10315_c0), EC 2.7.8.-
   24 UDP-N-acetylglucosamine + Isohexadecanoyllipoteichoic acid (n=24), linked, unsubstituted ⇌ 24 UDP + Isohexadecanoyllipoteichoic acid (n=24), linked, N-acetyl-D-glucosamine  (cytosol)
   Genes: HMPREF0733_RS08180

177. 6-phospho-beta-D-glucosyl-(1->4)-D-glucose 6-phosphoglucohydrolase (rxn00608_c0), EC 3.2.1.86
   H2O + cellobiose 6-phoshate → D-Glucose + D-glucose-6-phosphate  (cytosol)
   Genes: HMPREF0733_RS09785

178. acyl-CoA dehydrogenase (dodecanoyl-CoA) (rxn10013_c0)
   NADH + H+ + (2E)-Dodecenoyl-CoA → NAD + Lauroyl-CoA  (cytosol)
   Genes: HMPREF0733_RS04050

179. rxn04133 (rxn04133_c0)
   H2O + 5-Hydroxyisourate → CO2 + H+ + Allantoin  (cytosol)

180. myristoyl-lipoteichoic acid synthesis (n=24), linked, N-acetylglucosamine substituted (rxn10308_c0), EC 2.7.8.-
   24 UDP-N-acetylglucosamine + Myristoyllipoteichoic acid (n=24), linked, unsubstituted ⇌ 24 UDP + Myristoyllipoteichoic acid (n=24), linked, N-acetyl-D-glucosamine  (cytosol)
   Genes: HMPREF0733_RS08180

181. 2-Methylpropanoyl-CoA:oxygen 2,3-oxidoreductase (rxn01923_c0), EC 1.3.99.2
   O2 + 2 Isobutyryl-CoA → 2 H2O + 2 Methacrylyl-CoA  (cytosol)
   Genes: HMPREF0733_RS08565 and HMPREF0733_RS03835

182. isotetradecanoyl-lipoteichoic acid synthesis (n=24), linked, N-acetylglucosamine substituted (rxn10312_c0), EC 2.7.8.-
   24 UDP-N-acetylglucosamine + Isotetradecanoyllipoteichoic acid (n=24), linked, unsubstituted ⇌ 24 UDP + Isotetradecanoyllipoteichoic acid (n=24), linked, N-acetyl-D-glucosamine  (cytosol)
   Genes: HMPREF0733_RS08180

183. palmitoyl-1-acylglycerol-3-phosphate O-acyltransferase (rxn10211_c0), EC 2.3.1.51
   Palmitoyl-CoA + 1-hexadecanoyl-sn-glycerol 3-phosphate → CoA + 1,2-dihexadecanoyl-sn-glycerol 3-phosphate  (cytosol)
   Genes: HMPREF0733_RS07880 and HMPREF0733_RS08910 and HMPREF0733_RS10270

184. L-Arginine,NADPH:oxygen oxidoreductase (nitric-oxide-forming) (rxn00399_c0), EC 1.14.13.39
   2 H2O + NADP + H+ + 2 Citrulline + 2 NO → NADPH + 3 O2 + 2 L-Arginine  (cytosol)

185. 2-octaprenylphenol hydroxylase (rxn12225_c0)
   O2 + 2 2-Octaprenylphenol → 2 2-Octaprenyl-6-hydroxyphenol  (cytosol)

186. 4-amino-5-hydroxymethyl-2-methylpyrimidine synthetase (rxn09997_c0)
   0.5 O2 + Phosphate + H+ + Glycolaldehyde + Toxopyrimidine → H2O + AIR  (cytosol)

187. NCAIR synthetase and NCAIR mutase (rxn05229_c0)
   ATP + H2CO3 + AIR → ADP + Phosphate + H+ + 5'-Phosphoribosyl-4-carboxy-5-aminoimidazole  (cytosol)
   Genes: HMPREF0733_RS06625 and purE

188. S-Adenosyl-L-methionine hydrolase (rxn00125_c0), EC 3.3.1.2
   H+ + 5-Methylthioadenosine + L-Homoserine → H2O + S-Adenosyl-L-methionine  (cytosol)

189. Adenosine 3',5'-bisphosphate 3'-phosphohydrolase (rxn00137_c0), EC 3.1.3.7
   H2O + Adenosine 3-5-bisphosphate → Phosphate + AMP  (cytosol)

190. 2-octaprenyl-6-methoxyphenol hydroxylase (rxn12224_c0)
   O2 + 2-Octaprenyl-6-methoxyphenol → H2O + 2-Octaprenyl-6-methoxy-1,4-benzoquinone  (cytosol)

191. peptide-methionine:thioredoxin-disulfide S-oxidoreductase (rxn07438_c0), EC 1.8.4.12
   H2O + trdox + Peptide-L-methionine ⇌ trdrd + Peptide-L-methionine (R)-S-oxide  (cytosol)
   Genes: msrB

192. hydrogen peroxide reductase (thioredoxin) (rxn09296_c0), EC 1.11.1.-
   H2O2 + trdrd → 2 H2O + trdox  (cytosol)
   Genes: trxA and HMPREF0733_RS01865

193. 2-Acetolactate pyruvate-lyase (carboxylating) (rxn02185_c0), EC 2.2.1.6
   TPP + ALCTT ⇌ Pyruvate + 2-Hydroxyethyl-ThPP  (cytosol)
   Genes: ilvN and HMPREF0733_RS10560

194. (S)-2-Aceto-2-hydroxybutanoate pyruvate-lyase (carboxylating) (rxn03194_c0), EC 2.2.1.6
   2-Oxobutyrate + 2-Hydroxyethyl-ThPP ⇌ TPP + 2-Aceto-2-hydroxybutanoate  (cytosol)
   Genes: ilvN and HMPREF0733_RS10560